Biotin metabolism in Capnocytophaga granulosa ATCC 51502
Subsystem of AGORA 1.03 Capnocytophaga granulosa ATCC 51502, a genome-scale metabolic model of Capnocytophaga granulosa ATCC 51502. It holds 6 reactions and 7 genes.

1. 8-amino-7-oxononanoate synthase, EC 2.3.1.47
   L-alanine + H+ + Pimeloyl-CoA <-> 8-Amino-7-oxononanoate + CO2 + CoA  (cytosol)
   Genes: g.32240.CDS.972

2. adenosylmethionine-8-amino-7-oxononanoate transaminase, EC 2.6.1.62
   8-Amino-7-oxononanoate + S-Adenosyl-L-methionine <-> S-Adenosyl-4-methylthio-2-oxobutanoate + 7,8-Diaminononanoate  (cytosol)
   Genes: 641143.3.peg.2286

3. dethiobiotin synthase, EC 6.3.3.3
   ATP + CO2 + 7,8-Diaminononanoate -> ADP + Dethiobiotin + 3 H+ + phosphate  (cytosol)
   Genes: 641143.3.peg.525

4. Biotin synthase, EC 2.8.1.6
   S-Adenosyl-L-methionine + Dethiobiotin + Sulfur -> Biotin + 5-Deoxyadenosine + H+ + L-methionine  (cytosol)
   Genes: 641143.3.peg.923

5. 8-amino-7-oxononanoate synthase (pimeloyl-ACP), EC 2.3.1.47
   L-alanine + H+ + Pimeloyl-ACP <-> 8-Amino-7-oxononanoate + acyl carrier protein + CO2  (cytosol)
   Genes: 641143.3.peg.387

6. biotin-carboxyl-carrier-protein:carbon-dioxide ligase (ADP-forming)
   Holocarboxylase (biotin covalent bound to Lys residue of apoC) + ATP + Bicarbonate -> ADP + Carboxybiotin-carboxyl-carrier protein + H+ + phosphate  (cytosol)
   Genes: unknown gene and g.32240.CDS.429 and unknown gene and g.32240.CDS.885